AGORA2 Salmonella enterica subsp enterica serovar Typhi str ST0208: Glycolysis/gluconeogenesis
Organism: Salmonella enterica subsp enterica serovar Typhi str ST0208
38 reactions and 59 genes.

1. 6-phospho-beta-glucosidase (6PHBG), EC 3.2.1.86
   H2O + Salicin 6-phosphate → 2-(Hydroxymethyl)phenol + D-Glucose 6-phosphate  (cytosol)
   Genes: WP_000078788.1 or Y3W_RS0121035 or WP_001230148.1

2. alpha-D-Glucose 6-phosphate ketol-isomerase (G6PI), EC 5.3.1.9
   D-Glucose 6-phosphate ⇌ beta-D-glucose 6-phosphate  (cytosol)
   Genes: WP_000790033.1 or Y3W_RS0116630

3. beta-D-Glucose 6-phosphate ketol-isomerase (G6PI3), EC 5.3.1.9
   beta-D-glucose 6-phosphate ⇌ D-Fructose 6-phosphate  (cytosol)
   Genes: Y3W_RS0116630 or WP_000790033.1

4. Phosphofructokinase (PFK), EC 2.7.1.11
   ATP + D-Fructose 6-phosphate → ADP + D-Fructose 1,6-bisphosphate + H+  (cytosol)
   Genes: 1176487.3.1738_23.peg or 1176487.3.371_22.peg

5. Fructose-Bisphosphate Aldolase (FBA), EC 4.1.2.13
   D-Fructose 1,6-bisphosphate ⇌ Dihydroxyacetone phosphate + Glyceraldehyde 3-phosphate  (cytosol)
   Genes: 1176487.3.1604_5.peg or 1176487.3.3098_5.peg or 1176487.3.80_4.peg

6. Triose-Phosphate Isomerase (TPI), EC 5.3.1.1
   Dihydroxyacetone phosphate ⇌ Glyceraldehyde 3-phosphate  (cytosol)
   Genes: 1176487.3.392_45.peg

7. Glyceraldehyde-3-Phosphate Dehydrogenase (GAPD), EC 1.2.1.12, 1.2.1.59
   Glyceraldehyde 3-phosphate + NAD+ + phosphate ⇌ 3-Phospho-D-glyceroyl phosphate + H+ + NADH  (cytosol)

8. Acylphosphatase (ACYP), EC 3.6.1.7
   3-Phospho-D-glyceroyl phosphate + H2O → 3-Phospho-D-glycerate + H+ + phosphate  (cytosol)
   Genes: Y3W_RS0119920

9. Phosphoglycerate Kinase (PGK), EC 2.7.2.3
   3-Phospho-D-glycerate + ATP ⇌ 3-Phospho-D-glyceroyl phosphate + ADP  (cytosol)
   Genes: 1176487.3.3099_30.peg

10. Diphosphoglyceromutase (DPGM), EC 5.4.2.4
   3-Phospho-D-glyceroyl phosphate ⇌ 2,3-bisphosphonato-D-glycerate(5-) + H+  (cytosol)
   Genes: Y3W_RS0104790 or WP_001103638.1 or Y3W_RS0107700

11. D-Glyceraldehyde-3-phosphate:NADP+ oxidoreductase(phosphorylating) (GAPD_NADP), EC 1.2.1.13, 1.2.1.59
   Glyceraldehyde 3-phosphate + NADP+ + phosphate ⇌ 3-Phospho-D-glyceroyl phosphate + H+ + NADPH  (cytosol)
   Genes: 1176487.3.2908_12.peg or 1176487.3.2909_12.peg

12. Phosphoglycerate Mutase (PGM), EC 5.4.2.1, 5.4.2.11, 5.4.2.12
   D-Glycerate 2-phosphate ⇌ 3-Phospho-D-glycerate  (cytosol)
   Genes: 1176487.3.2312_33.peg or 1176487.3.4048_33.peg

13. Fructose-Bisphosphatase (FBP), EC 3.1.3.11
   D-Fructose 1,6-bisphosphate + H2O → D-Fructose 6-phosphate + phosphate  (cytosol)
   Genes: 1176487.3.3019_8.peg or 1176487.3.396_10.peg

14. Glucose-6-Phosphate Isomerase (PGI), EC 5.3.1.9
   D-Glucose 6-phosphate ⇌ D-Fructose 6-phosphate  (cytosol)
   Genes: 1176487.3.3332_27.peg

15. Phosphoglucomutase (PGMT), EC 5.4.2.2, 5.4.2.5, 5.4.2.8
   D-Glucose 1-phosphate ⇌ D-Glucose 6-phosphate  (cytosol)

16. Salicin 6 phosphate glucohydrolase (6PHBG2), EC 3.2.1.86
   H2O + Salicin 6-phosphate → 2-(Hydroxymethyl)phenol + beta-D-glucose 6-phosphate  (cytosol)
   Genes: (Y3W_RS0121035 or WP_000078788.1 or WP_001230148.1) or (Y3W_RS0121035 or WP_000078788.1 or WP_001230148.1)

17. Arbutin 6-phosphate glucohydrolase (AB6PGH), EC 3.2.1.86
   Arbutin 6-phosphate + H2O → D-Glucose 6-phosphate + Hydroquinone  (cytosol)
   Genes: WP_000078788.1 or Y3W_RS0121035 or WP_001230148.1

18. Arbutin 6-phosphate glucohydrolase (AB6PGH2), EC 3.2.1.86
   Arbutin 6-phosphate + H2O → beta-D-glucose 6-phosphate + Hydroquinone  (cytosol)
   Genes: (WP_001230148.1 or WP_000078788.1 or Y3W_RS0121035) or (WP_001230148.1 or WP_000078788.1 or Y3W_RS0121035)

19. alcohol dehydrogenase (ethanol) (ALCD2x), EC 1.1.1.1, 1.1.1.71
   Ethanol + NAD+ ⇌ Acetaldehyde + H+ + NADH  (cytosol)
   Genes: (Y3W_RS0105490 or WP_000787713.1 or WP_000864933.1 or Y3W_RS0117150) or (Y3W_RS0117150 or WP_000864933.1 or WP_000787713.1 or Y3W_RS0105490)

20. Aldehyde Dehydrogenase (Acetaldehyde, NAD) (ALDD2x), EC 1.2.1.3, 1.2.1.5
   Acetaldehyde + H2O + NAD+ → Acetate + 2 H+ + NADH  (cytosol)
   Genes: Y3W_RS0118595 or WP_000153505.1 or WP_001097666.1 or WP_000183998.1

21. Acetyl Coenzyme A Synthetase (ACS), EC 6.2.1.1
   Acetate + ATP + CoA → Acetyl-CoA + AMP + Diphosphate  (cytosol)
   Genes: WP_000083869.1 or Y3W_RS0109680

22. pyruvate dehydrogenase (dihydrolipoamide) reversible (PDHbr), EC 2.3.1.12
   S-Acetyldihydrolipoamide + CoA ⇌ Acetyl-CoA + dihydrolipoamide  (cytosol)
   Genes: Y3W_RS0103930

23. pyruvate dehydrogenase (dihydrolipoamide dehydrogenase) (PDHc), EC 1.8.1.4
   dihydrolipoamide + NAD+ → H+ + lipoamide + NADH  (cytosol)
   Genes: Y3W_RS0115140 or WP_001688075.1

24. Thiamin diphosphate carboxylase (THMPPC)
   Acetaldehyde + Thiamine diphosphate ⇌ Hydroxy ethyl Thiamin diphosphate  (cytosol)
   Genes: Y3W_RS0109515 or Y3W_RS0109515

25. aldehyde dehydrogenase D glyceraldehyde NAD (ALDD8x)
   D-Glyceraldehyde + H2O + NAD+ → D-glycerate + 2 H+ + NADH  (cytosol)
   Genes: WP_000183998.1 or WP_001097666.1 or WP_000153505.1 or Y3W_RS0118595

26. 6-phospho-beta-glucosidase (BGLA1), EC 3.2.1.86
   6-Phospho-beta-D-glucosyl-(1,4)-D-glucose + H2O → D-Glucose 6-phosphate + D-glucose  (cytosol)
   Genes: (WP_001230148.1 or Y3W_RS0121035 or WP_000078788.1) or (WP_001230148.1 or WP_000078788.1 or Y3W_RS0121035)

27. aldose 1-epimerase (glucose), reversible (GALM1r), EC 5.1.3.3
   beta D-glucose ⇌ D-glucose  (cytosol)
   Genes: Y3W_RS0120310 or Y3W_RS0120295

28. Hexokinase (D-Glucose:ATP) (HEX1), EC 2.7.1.1, 2.7.1.2
   ATP + D-glucose → ADP + D-Glucose 6-phosphate + H+  (cytosol)
   Genes: Y3W_RS0115340 or WP_000170371.1

29. Enolase (ENO), EC 4.2.1.11
   D-Glycerate 2-phosphate ⇌ H2O + Phosphoenolpyruvate  (cytosol)
   Genes: 1176487.3.4420_3.peg

30. Pyruvate Kinase (PYK), EC 2.7.1.40
   ADP + H+ + Phosphoenolpyruvate → ATP + Pyruvate  (cytosol)
   Genes: 1176487.3.3276_36.peg or 1176487.3.3945_36.peg

31. L-Lactate Dehydrogenase (LDH_L), EC 1.1.1.27
   L-lactate + NAD+ ⇌ H+ + NADH + Pyruvate  (cytosol)
   Genes: Y3W_RS0108460 or Y3W_RS0108460

32. phosphoenolpyruvate synthase (PPS), EC 2.7.9.2
   ATP + H2O + Pyruvate → AMP + 2 H+ + Phosphoenolpyruvate + phosphate  (cytosol)
   Genes: WP_000069332.1 or Y3W_RS0109175

33. fructose-1-phosphate kinase (FRUK), EC 2.7.1.56
   ATP + D-Fructose 1-phosphate → ADP + D-Fructose 1,6-bisphosphate + H+  (cytosol)
   Genes: ((Y3W_RS0107535 or WP_001763021.1 or WP_000091249.1) and unknown gene) or (WP_001049364.1 or Y3W_RS0120305)

34. Glucose-1-phosphatase, irreversible (G1PPi)
   D-Glucose 1-phosphate + H2O → D-glucose + phosphate  (cytosol)
   Genes: WP_000965695.1 or Y3W_RS0115380

35. glucose-1-phosphate adenylyltransferase (GLGC), EC 2.7.7.27
   ATP + D-Glucose 1-phosphate + H+ → ADP alpha-D-glucoside(2-) + Diphosphate  (cytosol)
   Genes: (WP_000253993.1 or Y3W_RS0104185) and unknown gene

36. ATPD-glucose 6-phosphotransferase (HEXb), EC 2.7.1.1
   ATP + beta D-glucose → ADP + beta-D-glucose 6-phosphate + H+  (cytosol)
   Genes: Y3W_RS0115340 or WP_000170371.1

37. 3-Phospho-D-erythronate hydro-lyase (PEHL)
   3-Phospho-D-erythronate ⇌ H2O + Phosphoenol-4-deoxy-3-tetrulosonate  (cytosol)
   Genes: WP_001255554.1 or Y3W_RS0120555

38. Phosphofructokinase (PFK_2), EC 2.7.1.11
   ATP + D-Tagatose 6-phosphate → ADP + H+ + D-Tagatose 1,6-biphosphate  (cytosol)
   Genes: ((WP_000091249.1 or WP_001763021.1 or Y3W_RS0107535) and unknown gene) or Y3W_RS0101900 or (Y3W_RS0120305 or WP_001049364.1)